Path2Models BMID000000141447: C5-Branched dibasic acid metabolism
Organism: Clostridium acetobutylicum (strain ATCC 824 / DSM 792 / JCM 1419 / LMG 5710 / VKM B-1787)
5 reactions and 11 genes.
The model assigns no subsystems; reactions are grouped by the KEGG pathway of their KEGG reaction, so a group may be only a fragment of its pathway. Arrows are two-way because the pipeline did not curate directions.

1. R03898, EC 4.2.1.35
   H2O + citraconate(2-) ⇌ D-erythro-3-methylmalate(2-)  (intracellular)
   Genes: CA_C3172 or CA_C3173

2. (2R,3S)-3-methylmalate:NAD+ oxidoreductase, EC 1.1.1.85, 1.1.1.n5
   NADH(2-) + CO(2) + 2-oxobutanoate ⇌ D-erythro-3-methylmalate(2-) + NAD(+)  (intracellular)
   Genes: CA_C3171

3. (R)-2-Methylmalate hydro-lyase, EC 4.2.1.35
   H2O + citraconate(2-) ⇌ D-citramalate(2-)  (intracellular)
   Genes: CA_C3172 or CA_C3173

4. pyruvate:pyruvate acetaldehydetransferase (decarboxylating), EC 2.2.1.6, 4.1.3.18
   H(+) + 2 pyruvate ⇌ CO(2) + 2-acetyllactate  (intracellular)
   Genes: CA_C3169 or CA_C3176 or CA_C3652 or MetaCyc_GJIH_3254_MONOMER or MetaCyc_GJIH_3261_MONOMER or MetaCyc_GJIH_3757_MONOMER

5. 2-Acetolactate carboxy-lyase, EC 4.1.1.5
   H(+) + 2-acetyllactate ⇌ CO(2) + (R)-acetoin  (intracellular)
   Genes: CA_C2967 or MetaCyc_GJIH_3050_MONOMER

Genes: CA_C3172, CA_C3173, CA_C3171, CA_C3169, CA_C3176, CA_C3652, MetaCyc_GJIH_3254_MONOMER, MetaCyc_GJIH_3261_MONOMER, MetaCyc_GJIH_3757_MONOMER, CA_C2967, MetaCyc_GJIH_3050_MONOMER